One subsystem of tarmodelcandida only guolv (hongzhonglu/AlphaGEM), a genome-scale metabolic model of an organism or community that the file does not name: 26 reactions and 24 genes.

reaction | equation | compartment | EC | gene rule | PMID
D-fructose 1-phosphate D-glyceraldehyde-3-phosphate-lyase | D-fructose 1-phosphate <=> D-glyceraldehyde + dihydroxyacetone phosphate | cytosol | 4.1.2.13 | Q9URB4 | -
fructose-bisphosphate aldolase | D-fructose 1,6-bisphosphate <=> dihydroxyacetone phosphate + glyceraldehyde 3-phosphate | cytosol | 4.1.2.13 | Q9URB4 | 8435847
sedoheptulose 1,7-bisphosphate D-glyceraldehyde-3-phosphate-lyase | sedoheptulose 1,7-bisphosphate <=> D-erythrose 4-phosphate + dihydroxyacetone phosphate | cytosol | 4.1.2.13 | Q9URB4 | -
triose-phosphate isomerase | dihydroxyacetone phosphate <=> glyceraldehyde 3-phosphate | cytosol | 5.3.1.1 | Q9P940 | 6759603
glyceraldehyde-3-phosphate dehydrogenase | glyceraldehyde 3-phosphate + NAD + phosphate <=> 1,3-bisphospho-D-glycerate + H+ + NADH | cytosol | 1.2.1.12 | Q5ADM7 | 3905788
diphosphoglyceromutase | 1,3-bisphospho-D-glycerate <=> 2,3-bisphospho-D-glyceric acid + H+ | cytosol | 5.4.2.11 | P82612 | 6313356
phosphoglycerate kinase | 1,3-bisphospho-D-glycerate + ADP <=> 3-phosphonato-D-glycerate(3-) + ATP | cytosol | 2.7.2.3 | P46273 | 6347186
phosphoglycerate mutase | 3-phosphonato-D-glycerate(3-) <=> 2-phospho-D-glyceric acid | cytosol | 5.4.2.11 | Q5ABB4 or P82612 | 3033435
enolase | 2-phospho-D-glyceric acid <=> H2O + phosphoenolpyruvate | cytosol | 4.2.1.11 | P30575 | 7520111
pyruvate kinase | ADP + H+ + phosphoenolpyruvate => ATP + pyruvate | cytosol | 2.7.1.40 | P46614 | 6185493
pyruvate decarboxylase | H+ + pyruvate => acetaldehyde + carbon dioxide | cytosol | 4.1.1.-, 4.1.1.1, 4.1.1.43, 4.1.1.74 | P83779 | -
pyruvate decarboxylase (acetoin-forming) | acetaldehyde + H+ + pyruvate => (R)-acetoin + carbon dioxide | cytosol | 4.1.1.-, 4.1.1.1, 4.1.1.43, 4.1.1.74 | P83779 | 12902239
alcohol dehydrogenase, (acetaldehyde to ethanol) | acetaldehyde + H+ + NADH => ethanol + NAD | cytosol | 1.1.1.1 | O94038 | 12499363
alcohol dehydrogenase (ethanol to acetaldehyde) | ethanol + NAD => acetaldehyde + H+ + NADH | cytosol | 1.1.1.1 | O94038 | 12702265
acetaldehyde dehydrogenase | acetaldehyde + H2O + NAD => acetate + 2 H+ + NADH | cytosol | 1.2.1.3 | A0A1D8PC76 or A0A1D8PGT5 | -
hexokinase (D-fructose:ATP) | ATP + D-fructose => ADP + D-fructose 6-phosphate + H+ | cytosol | 2.7.1.1 | P83776 | -
glucose-6-phosphate isomerase | D-glucose 6-phosphate <=> D-fructose 6-phosphate | cytosol | 5.3.1.9 | P83780 | 8435847
phosphofructokinase | ATP + D-fructose 6-phosphate => ADP + D-fructose 1,6-bisphosphate + H+ | cytosol | 2.7.1.11 | Q5AGZ8 and Q5AGZ8 | 3007939
fructose-bisphosphatase | D-fructose 1,6-bisphosphate + H2O => D-fructose 6-phosphate + phosphate | cytosol | 3.1.3.11 | A0A1D8PKW2 | -
hexokinase (D-glucose:ATP) | ATP + D-glucose => ADP + D-glucose 6-phosphate + H+ | cytosol | 2.7.1.1, 2.7.1.2 | P83776 or Q59RW5 | 6394965
hexokinase (D-mannose:ATP) | ATP + D-mannose => ADP + D-mannose 6-phosphate + H+ | cytosol | 2.7.1.1 | P83776 | -
phosphoenolpyruvate carboxykinase | ATP + oxaloacetate => ADP + carbon dioxide + phosphoenolpyruvate | cytosol | 4.1.1.49 | A0A1D8PRM7 | -
alpha-D-Glucose 6-phosphate ketol-isomerase | alpha-D-Glucose 6-phosphate <=> beta-D-Glucose 6-phosphate | cytosol | 5.1.3.15 | Q5A1Q0 | -
pyruvate dehydrogenase | coenzyme A + NAD + pyruvate => acetyl-CoA + carbon dioxide + NADH | mitochondrion | 1.2.4.1, 1.8.1.4, 2.3.1.12 | Q5A0Z9 and Q59RQ6 and Q5AGX8 and Q5A5V6 | 8433986
phosphofructokinase (s7p) | ATP + sedoheptulose 7-phosphate => ADP + H+ + sedoheptulose 1,7-bisphosphate | cytosol | 2.7.1.11 | Q5AGZ8 and Q5AGZ8 | -
sedoheptulose bisphosphatase | H2O + sedoheptulose 1,7-bisphosphate => phosphate + sedoheptulose 7-phosphate | cytosol | 3.1.3.37 | A0A1D8PHW0 | 21663798, 22672422

Genes: O94038, Q9URB4, P82612, P30575, A0A1D8PKW2, P83780, Q5ADM7, P83776, Q59RW5, A0A1D8PRM7, Q5AGZ8, P46273, Q5ABB4, P83779, P46614, Q9P940, A0A1D8PC76, A0A1D8PGT5, A0A1D8PHW0, Q5A1Q0, Q5A0Z9, Q59RQ6, Q5AGX8, Q5A5V6

Subsystem: Glycolysis / gluconeogenesis